One subsystem of SRR9275330.asm1 (Gibbons-Lab/2021_microbiome_course_data), a genome-scale metabolic model of an organism or community that the file does not name: 6 reactions and 2 genes.
The model file names no subsystems; reactions are grouped by the subsystem or pathway that their identifiers have in BiGG, VMH, KEGG or MetaCyc, so a group may be only a fragment of its pathway.

- ATP [cytosol] + Fe(III)dicitrate [periplasm] + H2O [cytosol] → ADP [cytosol] + Fe(III)dicitrate [cytosol] + H+ [cytosol] + Phosphate [cytosol]. Iron transport from ferric dicitrate via ABC system  periplasm, encoded by k141_39_42.
- 2 Citrate + Iron (Fe3+) ⇌ Fe(III)dicitrate in the cytosol. Ferric dicitrate chelation, spontaneous (no gene).
- Ferrypyoverdine P putida KT2440 specific [extracellular space] + H+ [periplasm] → Ferrypyoverdine P putida KT2440 specific [periplasm] + H+ [cytosol]. Ferrypioverdine  Pputida specific  Ton dependent transport, no gene assigned.
- 2 Ferrypyoverdine P putida KT2440 specific + Reduced pyrroloquinoline-quinone ⇌ 2 Fe2+ + 2 H+ + Pyrroloquinoline-quinone + 2 Pyoverdine P putida specific in the periplasm. Ferrypyoverdine  dissociation reduction  Pputida specific, no gene assigned.
- ATP [cytosol] + H2O [cytosol] + Pyoverdine P putida specific [periplasm] → ADP [cytosol] + H+ [cytosol] + Phosphate [cytosol] + Pyoverdine P putida specific [extracellular space]. Pyoverdine export system, encoded by k141_24_90.
- Iron (Fe3+) + Pyoverdine P putida specific ⇌ Ferrypyoverdine P putida KT2440 specific in the extracellular space. Ferripyoverdine complex formation  P putida KT2440 specific, spontaneous (no gene).

Subsystem: Iron uptake and metabolism